AGORA2 Acinetobacter lwoffii NIPH 715: Naphthalene degradation
Organism: Acinetobacter lwoffii NIPH 715
3 reactions and 1 gene.

- 4-Hydroxymethylsalicylate + 2 H+ + NADH + O2 → 4-Hydroxymethylcatechol + CO2 + H2O + NAD+ in the cytosol. salicylate,NADH:oxygen oxidoreductase (EC 1.14.13.1), encoded by F980_RS03170.
- 2 H+ + m-Cresotic acid + NADH + O2 → 4-Methylcatechol + CO2 + H2O + NAD+ in the cytosol. salicylate,NADH:oxygen oxidoreductase (EC 1.14.13.1), encoded by F980_RS03170.
- 3-Methylsalicylate + 2 H+ + NADH + O2 → 3-Methylcatechol + CO2 + H2O + NAD+ in the cytosol. salicylate,NADH:oxygen oxidoreductase (EC 1.14.13.1), encoded by F980_RS03170.